One subsystem of Model Exported from COBRA Toolbox (emilpaulitz/PCM), a genome-scale metabolic model of Arabidopsis thaliana: 4 reactions and 6 genes.

- UDP-Glucose ⇌ UDP-alpha-D-galactose in the chloroplast. UDPG epimerase (EC 5.1.3.2), no gene assigned. Rhea 22168, 22169; KEGG R00291; MetaNetX MNXR152254.
- UDP-Glucose + alpha-D-Galactose 1-phosphate ⇌ UDP-alpha-D-galactose + 2 H+, proton + Glucose 1-phosphate in the chloroplast. UDP-glucose:alpha-D-galactose-1-phosphate uridylyltransferase (EC 2.7.7.12), no gene assigned. Rhea 13989, 13990; KEGG R00955; MetaNetX MNXR152269. Evidence and GPR from Uniprot or BRENDA
- Uridine triphosphate + alpha-D-Galactose 1-phosphate ⇌ Diphosphate, Pyrophosphate + UDP-alpha-D-galactose + H+, proton in the chloroplast. UTP:alpha-D-galactose-1-phosphate uridylyltransferase (EC 2.7.7.10, 2.7.7.64), encoded by Potri.002G077400 or Potri.005G183200 or Potri.019G034400 or Potri.006G233200. Rhea 14209, 14210; KEGG R00502; MetaNetX MNXR144933. Evidence and GPR from Uniprot or BRENDA
- Adenosine 5-triphosphate + H+, proton + alpha-D-Galactose ⇌ Adenosine 5-diphosphate + alpha-D-Galactose 1-phosphate in the chloroplast. ATP:alpha-D-galactose 1-phosphotransferase (EC 2.7.1.6), encoded by Potri.008G102800 or Potri.010G148100. Rhea 13553, 13554; KEGG R01092; MetaNetX MNXR198785. Evidence and GPR from Uniprot or BRENDA

Genes: Potri.008G102800, Potri.010G148100, Potri.002G077400, Potri.005G183200, Potri.019G034400, Potri.006G233200

Subsystem: MetaCyc:stachyose degradation